37734.92 (emmamglass/PATHGENN): Fluorobenzoate degradation
Organism: Enterococcus casseliflavus
3 reactions and 3 genes.
The model file names no subsystems; reactions are grouped by the subsystem or pathway that their identifiers have in BiGG, VMH, KEGG or MetaCyc, so a group may be only a fragment of its pathway.
The model names genes by KEGG entries, such as llu:AKJ09_01258. These are probably homologs, not this organism's own genes.

- 5-Fluoromuconolactone + H2O <-> F- + 2 H+ + Maleylacetate in the cytosol. 5-fluoromuconolactone lactonohydrolase (EC 3.1.1.45), encoded by llu:AKJ09_01258 or lgl:AO203_08880.
- 4-Fluoromuconolactone + H2O <-> 2 H+ + F- + Maleylacetate in the cytosol. 4-fluoromuconolactone lactonohydrolase (EC 3.1.1.45), encoded by llu:AKJ09_01258 or lgl:AO203_08880.
- 4-Fluoromuconolactone -> 3-Fluoro-cis,cis-muconate + H+ in the cytosol. 4-fluoromuconolactone lyase (decyclizing) (EC 5.5.1.1), encoded by aka:TKWG_19600.